One subsystem of AGORA2 Escherichia coli O111 H11 str CFSAN001630, a genome-scale metabolic model of Escherichia coli O111 H11 str CFSAN001630, version 2.01: 4 reactions and 3 genes.

reaction | equation | compartment | EC | gene rule | PMID
Dimethylallyltranstransferase | Dimethylallyl diphosphate + Isopentenyl diphosphate => Geranyl diphosphate + Diphosphate | cytosol | 2.5.1.1 | CFSAN001630_RS28395 and unknown gene and CFSAN001630_RS15130 and unknown gene | -
Geranyltranstransferase | Geranyl diphosphate + Isopentenyl diphosphate => Farnesyl diphosphate + Diphosphate | cytosol | 2.5.1.10 | CFSAN001630_RS15130 and unknown gene and CFSAN001630_RS28395 and unknown gene | -
Farnesyltranstransferase | Farnesyl diphosphate + Isopentenyl diphosphate => 2-trans,6-trans,10-trans-geranylgeranyl diphosphate(3-) + Diphosphate | cytosol | 2.5.1.29 | CFSAN001630_RS15130 | -
Farnesyltranstransferase (Trans, Trans, Cis-Geranylgeranyl Diphosphate-Generating) | Farnesyl diphosphate + Isopentenyl diphosphate => Diphosphate + trans,trans,cis-Geranylgeranyl diphosphate | cytosol | 2.5.1.- | CFSAN001630_RS04200 | -

Genes: CFSAN001630_RS28395, CFSAN001630_RS15130, CFSAN001630_RS04200

Subsystem: Cholesterol metabolism